Sulfur cycle - Nanorana parkeri (Xizang Plateau frog)
KEGG pathway npr01320
Organism: Nanorana parkeri (Xizang Plateau frog) (Eukaryotes > Animals > Amphibians > Anura)
Projected from a reference pathway through KEGG orthologs, so not all of it need apply to this organism.
Class: Pathway map

Reactions:
Sulfate => Adenylyl sulfate. ATP + Sulfate <=> Diphosphate + Adenylyl sulfate (R00529, EC 2.7.7.4). Catalysed by 3'-phosphoadenosine 5'-phosphosulfate synthase: PAPSS1 (108785431), PAPSS2 (108794025).
Adenylyl sulfate => 3'-Phosphoadenylyl sulfate. ATP + Adenylyl sulfate <=> ADP + 3'-Phosphoadenylyl sulfate (R00509, EC 2.7.1.25). Catalysed by 3'-phosphoadenosine 5'-phosphosulfate synthase: PAPSS1, PAPSS2.
